Propanoate metabolism in Lactobacillus kalixensis DSM 16043
Subsystem of 1423763.3 (emmamglass/ProbioticsAndWomensHealth), a genome-scale metabolic model of Lactobacillus kalixensis DSM 16043. It holds 3 reactions and 5 genes.
The model file names no subsystems; reactions are grouped by the subsystem or pathway that their identifiers have in BiGG, VMH, KEGG or MetaCyc, so a group may be only a fragment of its pathway.
Gene identifiers with a prefix, such as lamy:B1745_04420, appear to be sequence matches in KEGG and can belong to other species.

reaction | equation | compartment | EC | gene rule | PMID
ATP:propanoate phosphotransferase | Propionate + ATP <-> Propionyl phosphate + ADP | cytosol | 2.7.2.1, 2.7.2.15 | lamy:B1745_04420 | -
PTAALT-RXN | Propionyl-CoA + Phosphate <-> CoA + Propionyl phosphate | cytosol | 2.3.1.-, 2.3.1.222, 2.3.1.8 | ljo:LJ_0884 | -
2-Hydroxybutyrate:NAD+ oxidoreductase | 2-Hydroxybutyrate + NAD <-> 2-Oxobutyrate + NADH + H+ | cytosol | 1.1.1.27 | lcr:LCRIS_00274 or lhl:LBHH_0599 or lje:BUE77_04200 | -

Genes: lamy:B1745_04420, lcr:LCRIS_00274, lhl:LBHH_0599, lje:BUE77_04200, ljo:LJ_0884